Pathway: Fatty acid metabolism - Burkholderia plantarii PG1
KEGG pathway bgp01212
Organism: Burkholderia plantarii PG1 (Prokaryotes > Bacteria > Betaproteobacteria > Burkholderia)
Projected from a reference pathway through KEGG orthologs, so not all of it need apply to this organism.
Class: Pathway map

[Fatty acid biosynthesis, elongation (module M00083, complete in this genome)]
1) Acetyl-[acyl-carrier protein] + Malonyl-[acyl-carrier protein] => Acetoacetyl-[acp]. Acetyl-[acyl-carrier protein] + Malonyl-[acyl-carrier protein] <=> Acetoacetyl-[acp] + CO2 + Acyl-carrier protein (R04355, EC 2.3.1.179, 2.3.1.41). Catalysed by 3-oxoacyl-[acyl-carrier-protein] synthase I: BGL_1c12950, fabH4 (BGL_1c12990); 3-oxoacyl-[acyl-carrier-protein] synthase II: fabF1 (BGL_1c09920), BGL_1c12980, fabF2 (BGL_1c14030), BGL_1c20310, BGL_1c20320.
2) Acetoacetyl-[acp] => (3R)-3-Hydroxybutanoyl-[acyl-carrier protein]. (3R)-3-Hydroxybutanoyl-[acyl-carrier protein] + NADP+ <=> Acetoacetyl-[acp] + NADPH + H+ (R04533, EC 1.1.1.100). Catalysed by 3-oxoacyl-[acyl-carrier protein] reductase: fabG1 (BGL_1c09900), fabG2 (BGL_1c12970), fabG4 (BGL_1c19530), phaB (BGL_1c20260), BGL_1c22080, BGL_1c24190, BGL_1c28130, BGL_1c29400, BGL_2c03550, fabG6 (BGL_2c14390), gdh (BGL_2c18310).
3) (3R)-3-Hydroxybutanoyl-[acyl-carrier protein] => But-2-enoyl-[acyl-carrier protein]. (3R)-3-Hydroxybutanoyl-[acyl-carrier protein] <=> But-2-enoyl-[acyl-carrier protein] + H2O (R04428, EC 4.2.1.59). Catalysed by 3-hydroxyacyl-[acyl-carrier-protein] dehydratase: BGL_1c20240, fabZ (BGL_1c24500).
4) But-2-enoyl-[acyl-carrier protein] => Butyryl-[acp]. Butyryl-[acp] + NAD+ <=> But-2-enoyl-[acyl-carrier protein] + NADH + H+ (R04429, EC 1.3.1.9). Catalysed by enoyl-[acyl-carrier protein] reductase / trans-2-enoyl-CoA reductase (NAD+): BGL_2c26670.
5) Butyryl-[acp] + Malonyl-[acyl-carrier protein] => 3-Oxohexanoyl-[acp]. Butyryl-[acp] + Malonyl-[acyl-carrier protein] <=> 3-Oxohexanoyl-[acp] + CO2 + Acyl-carrier protein (R04952, EC 2.3.1.179, 2.3.1.41). Catalysed by 3-oxoacyl-[acyl-carrier-protein] synthase I: BGL_1c12950, fabH4; 3-oxoacyl-[acyl-carrier-protein] synthase II: fabF1, BGL_1c12980, fabF2, BGL_1c20310, BGL_1c20320.
6) 3-Oxohexanoyl-[acp] => (3R)-3-Hydroxyhexanoyl-[acyl-carrier protein]. (3R)-3-Hydroxyhexanoyl-[acyl-carrier protein] + NADP+ <=> 3-Oxohexanoyl-[acp] + NADPH + H+ (R04953, EC 1.1.1.100). Catalysed by 3-oxoacyl-[acyl-carrier protein] reductase: fabG1, fabG2, fabG4, phaB, BGL_1c22080, BGL_1c24190, BGL_1c28130, BGL_1c29400, BGL_2c03550, fabG6, gdh.
7) (3R)-3-Hydroxyhexanoyl-[acyl-carrier protein] => trans-Hex-2-enoyl-[acp]. (3R)-3-Hydroxyhexanoyl-[acyl-carrier protein] <=> trans-Hex-2-enoyl-[acp] + H2O (R04954, EC 4.2.1.59). Catalysed by 3-hydroxyacyl-[acyl-carrier-protein] dehydratase: BGL_1c20240, fabZ.
8) trans-Hex-2-enoyl-[acp] => Hexanoyl-[acp]. Hexanoyl-[acp] + NAD+ <=> trans-Hex-2-enoyl-[acp] + NADH + H+ (R04955, EC 1.3.1.9). Catalysed by enoyl-[acyl-carrier protein] reductase / trans-2-enoyl-CoA reductase (NAD+): BGL_2c26670.
9) Hexanoyl-[acp] + Malonyl-[acyl-carrier protein] => 3-Oxooctanoyl-[acp]. Hexanoyl-[acp] + Malonyl-[acyl-carrier protein] <=> 3-Oxooctanoyl-[acp] + CO2 + Acyl-carrier protein (R04957, EC 2.3.1.179, 2.3.1.41). Catalysed by 3-oxoacyl-[acyl-carrier-protein] synthase I: BGL_1c12950, fabH4; 3-oxoacyl-[acyl-carrier-protein] synthase II: fabF1, BGL_1c12980, fabF2, BGL_1c20310, BGL_1c20320.
10) 3-Oxooctanoyl-[acp] => (3R)-3-Hydroxyoctanoyl-[acyl-carrier protein]. (3R)-3-Hydroxyoctanoyl-[acyl-carrier protein] + NADP+ <=> 3-Oxooctanoyl-[acp] + NADPH + H+ (R04536, EC 1.1.1.100). Catalysed by 3-oxoacyl-[acyl-carrier protein] reductase: fabG1, fabG2, fabG4, phaB, BGL_1c22080, BGL_1c24190, BGL_1c28130, BGL_1c29400, BGL_2c03550, fabG6, gdh.
11) (3R)-3-Hydroxyoctanoyl-[acyl-carrier protein] => trans-Oct-2-enoyl-[acp]. (3R)-3-Hydroxyoctanoyl-[acyl-carrier protein] <=> trans-Oct-2-enoyl-[acp] + H2O (R04537, EC 4.2.1.59). Catalysed by 3-hydroxyacyl-[acyl-carrier-protein] dehydratase: BGL_1c20240, fabZ.
12) trans-Oct-2-enoyl-[acp] => Octanoyl-[acp]. Octanoyl-[acp] + NAD+ <=> trans-Oct-2-enoyl-[acp] + NADH + H+ (R04958, EC 1.3.1.9). Catalysed by enoyl-[acyl-carrier protein] reductase / trans-2-enoyl-CoA reductase (NAD+): BGL_2c26670.
13) Octanoyl-[acp] + Malonyl-[acyl-carrier protein] => 3-Oxodecanoyl-[acp]. Octanoyl-[acp] + Malonyl-[acyl-carrier protein] <=> 3-Oxodecanoyl-[acp] + CO2 + Acyl-carrier protein (R04960, EC 2.3.1.179, 2.3.1.41). Catalysed by 3-oxoacyl-[acyl-carrier-protein] synthase I: BGL_1c12950, fabH4; 3-oxoacyl-[acyl-carrier-protein] synthase II: fabF1, BGL_1c12980, fabF2, BGL_1c20310, BGL_1c20320.
14) 3-Oxodecanoyl-[acp] => (3R)-3-Hydroxydecanoyl-[acyl-carrier protein]. (3R)-3-Hydroxydecanoyl-[acyl-carrier protein] + NADP+ <=> 3-Oxodecanoyl-[acp] + NADPH (R04534, EC 1.1.1.100). Catalysed by 3-oxoacyl-[acyl-carrier protein] reductase: fabG1, fabG2, fabG4, phaB, BGL_1c22080, BGL_1c24190, BGL_1c28130, BGL_1c29400, BGL_2c03550, fabG6, gdh.
15) (3R)-3-Hydroxydecanoyl-[acyl-carrier protein] => trans-Dec-2-enoyl-[acp]. (3R)-3-Hydroxydecanoyl-[acyl-carrier protein] <=> trans-Dec-2-enoyl-[acp] + H2O (R04535, EC 4.2.1.59). Catalysed by 3-hydroxyacyl-[acyl-carrier-protein] dehydratase: BGL_1c20240, fabZ.
16) trans-Dec-2-enoyl-[acp] => Decanoyl-[acp]. Decanoyl-[acp] + NAD+ <=> trans-Dec-2-enoyl-[acp] + NADH + H+ (R04961, EC 1.3.1.9). Catalysed by enoyl-[acyl-carrier protein] reductase / trans-2-enoyl-CoA reductase (NAD+): BGL_2c26670.
17) Decanoyl-[acp] + Malonyl-[acyl-carrier protein] => 3-Oxododecanoyl-[acp]. Decanoyl-[acp] + Malonyl-[acyl-carrier protein] <=> 3-Oxododecanoyl-[acp] + CO2 + Acyl-carrier protein (R04963, EC 2.3.1.179, 2.3.1.41). Catalysed by 3-oxoacyl-[acyl-carrier-protein] synthase I: BGL_1c12950, fabH4; 3-oxoacyl-[acyl-carrier-protein] synthase II: fabF1, BGL_1c12980, fabF2, BGL_1c20310, BGL_1c20320.
18) 3-Oxododecanoyl-[acp] => (3R)-3-Hydroxydodecanoyl-[acyl-carrier protein]. (3R)-3-Hydroxydodecanoyl-[acyl-carrier protein] + NADP+ <=> 3-Oxododecanoyl-[acp] + NADPH + H+ (R04964, EC 1.1.1.100). Catalysed by 3-oxoacyl-[acyl-carrier protein] reductase: fabG1, fabG2, fabG4, phaB, BGL_1c22080, BGL_1c24190, BGL_1c28130, BGL_1c29400, BGL_2c03550, fabG6, gdh.
19) (3R)-3-Hydroxydodecanoyl-[acyl-carrier protein] => trans-Dodec-2-enoyl-[acp]. (3R)-3-Hydroxydodecanoyl-[acyl-carrier protein] <=> trans-Dodec-2-enoyl-[acp] + H2O (R04965, EC 4.2.1.59). Catalysed by 3-hydroxyacyl-[acyl-carrier-protein] dehydratase: BGL_1c20240, fabZ.
20) trans-Dodec-2-enoyl-[acp] => Dodecanoyl-[acyl-carrier protein]. Dodecanoyl-[acyl-carrier protein] + NAD+ <=> trans-Dodec-2-enoyl-[acp] + NADH + H+ (R04724, EC 1.3.1.9). Catalysed by enoyl-[acyl-carrier protein] reductase / trans-2-enoyl-CoA reductase (NAD+): BGL_2c26670.
21) Dodecanoyl-[acyl-carrier protein] + Malonyl-[acyl-carrier protein] => 3-Oxotetradecanoyl-[acp]. Dodecanoyl-[acyl-carrier protein] + Malonyl-[acyl-carrier protein] <=> 3-Oxotetradecanoyl-[acp] + CO2 + Acyl-carrier protein (R04726, EC 2.3.1.179, 2.3.1.41). Catalysed by 3-oxoacyl-[acyl-carrier-protein] synthase I: BGL_1c12950, fabH4; 3-oxoacyl-[acyl-carrier-protein] synthase II: fabF1, BGL_1c12980, fabF2, BGL_1c20310, BGL_1c20320.
22) 3-Oxotetradecanoyl-[acp] => (3R)-3-Hydroxytetradecanoyl-[acyl-carrier protein]. (3R)-3-Hydroxytetradecanoyl-[acyl-carrier protein] + NADP+ <=> 3-Oxotetradecanoyl-[acp] + NADPH + H+ (R04566, EC 1.1.1.100). Catalysed by 3-oxoacyl-[acyl-carrier protein] reductase: fabG1, fabG2, fabG4, phaB, BGL_1c22080, BGL_1c24190, BGL_1c28130, BGL_1c29400, BGL_2c03550, fabG6, gdh.
23) (3R)-3-Hydroxytetradecanoyl-[acyl-carrier protein] => trans-Tetradec-2-enoyl-[acp]. (3R)-3-Hydroxytetradecanoyl-[acyl-carrier protein] <=> trans-Tetradec-2-enoyl-[acp] + H2O (R04568, EC 4.2.1.59). Catalysed by 3-hydroxyacyl-[acyl-carrier-protein] dehydratase: BGL_1c20240, fabZ.
24) trans-Tetradec-2-enoyl-[acp] => Tetradecanoyl-[acp]. Tetradecanoyl-[acp] + NAD+ <=> trans-Tetradec-2-enoyl-[acp] + NADH + H+ (R04966, EC 1.3.1.9). Catalysed by enoyl-[acyl-carrier protein] reductase / trans-2-enoyl-CoA reductase (NAD+): BGL_2c26670.
25) Tetradecanoyl-[acp] + Malonyl-[acyl-carrier protein] => 3-Oxohexadecanoyl-[acp]. Tetradecanoyl-[acp] + Malonyl-[acyl-carrier protein] <=> 3-Oxohexadecanoyl-[acp] + CO2 + Acyl-carrier protein (R04968, EC 2.3.1.179, 2.3.1.41). Catalysed by 3-oxoacyl-[acyl-carrier-protein] synthase I: BGL_1c12950, fabH4; 3-oxoacyl-[acyl-carrier-protein] synthase II: fabF1, BGL_1c12980, fabF2, BGL_1c20310, BGL_1c20320.
26) 3-Oxohexadecanoyl-[acp] => (3R)-3-Hydroxypalmitoyl-[acyl-carrier protein]. (3R)-3-Hydroxypalmitoyl-[acyl-carrier protein] + NADP+ <=> 3-Oxohexadecanoyl-[acp] + NADPH + H+ (R04543, EC 1.1.1.100). Catalysed by 3-oxoacyl-[acyl-carrier protein] reductase: fabG1, fabG2, fabG4, phaB, BGL_1c22080, BGL_1c24190, BGL_1c28130, BGL_1c29400, BGL_2c03550, fabG6, gdh.
27) (3R)-3-Hydroxypalmitoyl-[acyl-carrier protein] => trans-Hexadec-2-enoyl-[acp]. (3R)-3-Hydroxypalmitoyl-[acyl-carrier protein] <=> trans-Hexadec-2-enoyl-[acp] + H2O (R04544, EC 4.2.1.59). Catalysed by 3-hydroxyacyl-[acyl-carrier-protein] dehydratase: BGL_1c20240, fabZ.
28) trans-Hexadec-2-enoyl-[acp] => Hexadecanoyl-[acp]. Hexadecanoyl-[acp] + NAD+ <=> trans-Hexadec-2-enoyl-[acp] + NADH + H+ (R04969, EC 1.3.1.9). Catalysed by enoyl-[acyl-carrier protein] reductase / trans-2-enoyl-CoA reductase (NAD+): BGL_2c26670.

[beta-Oxidation (module M00087, complete in this genome)]
1) Palmitoyl-CoA => trans-Hexadec-2-enoyl-CoA. Palmitoyl-CoA + FAD <=> trans-Hexadec-2-enoyl-CoA + FADH2 (R01279, EC 1.3.3.6, 1.3.8.7). Catalysed by acyl-CoA oxidase: BGL_1c19650; acyl-CoA dehydrogenase: BGL_1c14830, BGL_1c20270, BGL_1c21020, BGL_1c27530, BGL_2c22380.
2) trans-Hexadec-2-enoyl-CoA <=> (S)-3-Hydroxyhexadecanoyl-CoA. (S)-3-Hydroxyhexadecanoyl-CoA <=> trans-Hexadec-2-enoyl-CoA + H2O (R04738, EC 4.2.1.17). Catalysed by enoyl-CoA hydratase: paaG1 (BGL_1c04320).
3) (S)-3-Hydroxyhexadecanoyl-CoA <=> 3-Oxopalmitoyl-CoA. (S)-3-Hydroxyhexadecanoyl-CoA + NAD+ <=> 3-Oxopalmitoyl-CoA + NADH + H+ (R04737, EC 1.1.1.35). Catalysed by 3-hydroxyacyl-CoA dehydrogenase: hbd2 (BGL_1c23240), hbd4 (BGL_1c32340), hbd5 (BGL_1c33750).
4) 3-Oxopalmitoyl-CoA <=> Tetradecanoyl-CoA + Acetyl-CoA. Tetradecanoyl-CoA + Acetyl-CoA <=> CoA + 3-Oxopalmitoyl-CoA (R03991, EC 2.3.1.16). Catalysed by acetyl-CoA acyltransferase: fadA (BGL_1c23220), BGL_1c32330.
5) Tetradecanoyl-CoA => trans-Tetradec-2-enoyl-CoA. Tetradecanoyl-CoA + FAD <=> trans-Tetradec-2-enoyl-CoA + FADH2 (R03990, EC 1.3.3.6, 1.3.8.7). Catalysed by acyl-CoA oxidase: BGL_1c19650; acyl-CoA dehydrogenase: BGL_1c14830, BGL_1c20270, BGL_1c21020, BGL_1c27530, BGL_2c22380.
6) trans-Tetradec-2-enoyl-CoA <=> (S)-3-Hydroxytetradecanoyl-CoA. (S)-3-Hydroxytetradecanoyl-CoA <=> trans-Tetradec-2-enoyl-CoA + H2O (R04740, EC 4.2.1.17). Catalysed by enoyl-CoA hydratase: paaG1.
7) (S)-3-Hydroxytetradecanoyl-CoA <=> 3-Oxotetradecanoyl-CoA. (S)-3-Hydroxytetradecanoyl-CoA + NAD+ <=> 3-Oxotetradecanoyl-CoA + NADH (R04739, EC 1.1.1.35). Catalysed by 3-hydroxyacyl-CoA dehydrogenase: hbd2, hbd4, hbd5.
8) 3-Oxotetradecanoyl-CoA <=> Lauroyl-CoA + Acetyl-CoA. Lauroyl-CoA + Acetyl-CoA <=> CoA + 3-Oxotetradecanoyl-CoA (R03858, EC 2.3.1.16). Catalysed by acetyl-CoA acyltransferase: fadA, BGL_1c32330.
9) Lauroyl-CoA => 2-trans-Dodecenoyl-CoA. Lauroyl-CoA + FAD <=> 2-trans-Dodecenoyl-CoA + FADH2 (R03857, EC 1.3.3.6, 1.3.8.7). Catalysed by acyl-CoA oxidase: BGL_1c19650; acyl-CoA dehydrogenase: BGL_1c14830, BGL_1c20270, BGL_1c21020, BGL_1c27530, BGL_2c22380.
10) 2-trans-Dodecenoyl-CoA <=> (S)-3-Hydroxydodecanoyl-CoA. (S)-3-Hydroxydodecanoyl-CoA <=> 2-trans-Dodecenoyl-CoA + H2O (R04170, EC 4.2.1.17). Catalysed by enoyl-CoA hydratase: paaG1.
11) (S)-3-Hydroxydodecanoyl-CoA <=> 3-Oxododecanoyl-CoA. (S)-3-Hydroxydodecanoyl-CoA + NAD+ <=> 3-Oxododecanoyl-CoA + NADH + H+ (R04741, EC 1.1.1.35). Catalysed by 3-hydroxyacyl-CoA dehydrogenase: hbd2, hbd4, hbd5.
12) 3-Oxododecanoyl-CoA <=> Decanoyl-CoA + Acetyl-CoA. Decanoyl-CoA + Acetyl-CoA <=> CoA + 3-Oxododecanoyl-CoA (R04742, EC 2.3.1.16). Catalysed by acetyl-CoA acyltransferase: fadA, BGL_1c32330.
13) Decanoyl-CoA => trans-Dec-2-enoyl-CoA. Decanoyl-CoA + FAD <=> trans-Dec-2-enoyl-CoA + FADH2 (R04754, EC 1.3.3.6, 1.3.8.7). Catalysed by acyl-CoA oxidase: BGL_1c19650; acyl-CoA dehydrogenase: BGL_1c14830, BGL_1c20270, BGL_1c21020, BGL_1c27530, BGL_2c22380.
14) trans-Dec-2-enoyl-CoA <=> (S)-Hydroxydecanoyl-CoA. (S)-Hydroxydecanoyl-CoA <=> trans-Dec-2-enoyl-CoA + H2O (R04744, EC 4.2.1.17). Catalysed by enoyl-CoA hydratase: paaG1.
15) (S)-Hydroxydecanoyl-CoA <=> 3-Oxodecanoyl-CoA. (S)-Hydroxydecanoyl-CoA + NAD+ <=> 3-Oxodecanoyl-CoA + NADH + H+ (R04743, EC 1.1.1.35). Catalysed by 3-hydroxyacyl-CoA dehydrogenase: hbd2, hbd4, hbd5.
16) 3-Oxodecanoyl-CoA <=> Octanoyl-CoA + Acetyl-CoA. Octanoyl-CoA + Acetyl-CoA <=> CoA + 3-Oxodecanoyl-CoA (R03778, EC 2.3.1.16). Catalysed by acetyl-CoA acyltransferase: fadA, BGL_1c32330.
17) Octanoyl-CoA => trans-Oct-2-enoyl-CoA. Octanoyl-CoA + FAD <=> trans-Oct-2-enoyl-CoA + FADH2 (R03777, EC 1.3.3.6, 1.3.8.7). Catalysed by acyl-CoA oxidase: BGL_1c19650; acyl-CoA dehydrogenase: BGL_1c14830, BGL_1c20270, BGL_1c21020, BGL_1c27530, BGL_2c22380.
18) trans-Oct-2-enoyl-CoA <=> (S)-3-Hydroxyoctanoyl-CoA. (S)-3-Hydroxyoctanoyl-CoA <=> trans-Oct-2-enoyl-CoA + H2O (R04746, EC 4.2.1.17). Catalysed by enoyl-CoA hydratase: paaG1.
19) (S)-3-Hydroxyoctanoyl-CoA <=> 3-Oxooctanoyl-CoA. (S)-3-Hydroxyoctanoyl-CoA + NAD+ <=> 3-Oxooctanoyl-CoA + NADH + H+ (R04745, EC 1.1.1.35). Catalysed by 3-hydroxyacyl-CoA dehydrogenase: hbd2, hbd4, hbd5.
20) 3-Oxooctanoyl-CoA <=> Hexanoyl-CoA + Acetyl-CoA. Hexanoyl-CoA + Acetyl-CoA <=> CoA + 3-Oxooctanoyl-CoA (R04747, EC 2.3.1.16). Catalysed by acetyl-CoA acyltransferase: fadA, BGL_1c32330.
21) Hexanoyl-CoA => trans-Hex-2-enoyl-CoA. Hexanoyl-CoA + FAD <=> trans-Hex-2-enoyl-CoA + FADH2 (R04751, EC 1.3.3.6, 1.3.8.7). Catalysed by acyl-CoA oxidase: BGL_1c19650; acyl-CoA dehydrogenase: BGL_1c14830, BGL_1c20270, BGL_1c21020, BGL_1c27530, BGL_2c22380.
22) trans-Hex-2-enoyl-CoA <=> (S)-Hydroxyhexanoyl-CoA. (S)-Hydroxyhexanoyl-CoA <=> trans-Hex-2-enoyl-CoA + H2O (R04749, EC 4.2.1.17). Catalysed by enoyl-CoA hydratase: paaG1.
23) (S)-Hydroxyhexanoyl-CoA <=> 3-Oxohexanoyl-CoA. (S)-Hydroxyhexanoyl-CoA + NAD+ <=> 3-Oxohexanoyl-CoA + NADH + H+ (R04748, EC 1.1.1.35). Catalysed by 3-hydroxyacyl-CoA dehydrogenase: hbd2, hbd4, hbd5.
24) 3-Oxohexanoyl-CoA <=> Butanoyl-CoA + Acetyl-CoA. Acetyl-CoA + Butanoyl-CoA <=> CoA + 3-Oxohexanoyl-CoA (R01177, EC 2.3.1.16, 2.3.1.9). Catalysed by acetyl-CoA C-acetyltransferase: BGL_1c21770, BGL_1c22180, BGL_1c34200, BGL_2c15200; acetyl-CoA acyltransferase: fadA, BGL_1c32330.
25) Butanoyl-CoA <=> Crotonoyl-CoA. Butanoyl-CoA + FAD <=> FADH2 + Crotonoyl-CoA (R01175, EC 1.3.3.6, 1.3.8.7). Catalysed by acyl-CoA oxidase: BGL_1c19650; acyl-CoA dehydrogenase: BGL_1c14830, BGL_1c20270, BGL_1c21020, BGL_1c27530, BGL_2c22380.
26) Crotonoyl-CoA <=> (S)-3-Hydroxybutanoyl-CoA. (S)-3-Hydroxybutanoyl-CoA <=> Crotonoyl-CoA + H2O (R03026, EC 4.2.1.17). Catalysed by enoyl-CoA hydratase: paaG1.
27) (S)-3-Hydroxybutanoyl-CoA <=> Acetoacetyl-CoA. (S)-3-Hydroxybutanoyl-CoA + NAD+ <=> Acetoacetyl-CoA + NADH + H+ (R01975, EC 1.1.1.35). Catalysed by 3-hydroxyacyl-CoA dehydrogenase: hbd2, hbd4, hbd5.
28) Acetoacetyl-CoA <=> Acetyl-CoA. 2 Acetyl-CoA <=> CoA + Acetoacetyl-CoA (R00238, EC 2.3.1.16, 2.3.1.9). Catalysed by acetyl-CoA C-acetyltransferase: BGL_1c21770, BGL_1c22180, BGL_1c34200, BGL_2c15200; acetyl-CoA acyltransferase: fadA, BGL_1c32330.

[Fatty acid biosynthesis, initiation (module M00082, complete in this genome)]
1) Acetyl-CoA => Malonyl-CoA. ATP + Acetyl-CoA + HCO3- <=> ADP + Orthophosphate + Malonyl-CoA (R00742, EC 6.4.1.2). Catalysed by acetyl-CoA carboxylase, biotin carboxylase subunit: accC (BGL_1c04910); acetyl-CoA carboxylase carboxyl transferase subunit alpha: accA (BGL_1c25370); acetyl-CoA carboxylase carboxyl transferase subunit beta: accD (BGL_2c17990); acetyl-CoA carboxylase biotin carboxyl carrier protein: accB (BGL_1c04920).
2) Malonyl-CoA => Malonyl-[acyl-carrier protein]. Malonyl-CoA + Acyl-carrier protein <=> CoA + Malonyl-[acyl-carrier protein] (R01626, EC 2.3.1.39). Catalysed by [acyl-carrier-protein] S-malonyltransferase: fabD (BGL_1c09890), BGL_1c12130.
3) From the substrate of step 1: Acetyl-CoA => Acetyl-[acyl-carrier protein]. Reaction R01624. No gene is listed for this step.
4) Acetyl-[acyl-carrier protein] + Malonyl-[acyl-carrier protein] => Acetoacetyl-[acp]. Reaction R04355 (BGL_1c12950, fabH4, fabF1, BGL_1c12980, fabF2, BGL_1c20310, BGL_1c20320), as in step 1 of module M00083.
  Alternative to steps 3-4: Acetyl-CoA + Malonyl-[acyl-carrier protein] => Acetoacetyl-[acp]. Acetyl-CoA + Malonyl-[acyl-carrier protein] <=> Acetoacetyl-[acp] + CoA + CO2 (R10707, EC 2.3.1.180). Catalysed by 3-oxoacyl-[acyl-carrier-protein] synthase III: fabH1 (BGL_1c01400), fabH2 (BGL_1c01420), fabH3 (BGL_1c09880).

[Further reactions]
  (6Z,9Z,12Z,15Z,18Z,21Z)-Tetracosahexaenoyl-CoA => (2E,6Z,9Z,12Z,15Z,18Z,21Z)-Tetracosaheptaenoyl-CoA. (6Z,9Z,12Z,15Z,18Z,21Z)-Tetracosahexaenoyl-CoA + Oxygen <=> (2E,6Z,9Z,12Z,15Z,18Z,21Z)-Tetracosaheptaenoyl-CoA + Hydrogen peroxide (R07934, EC 1.3.3.6). Catalysed by acyl-CoA oxidase: BGL_1c19650.
  (6Z,9Z,12Z,15Z,18Z)-Tetracosapentaenoyl-CoA => (2E,6Z,9Z,12Z,15Z,18Z)-Tetracosahexaenoyl-CoA. (6Z,9Z,12Z,15Z,18Z)-Tetracosapentaenoyl-CoA + Oxygen <=> (2E,6Z,9Z,12Z,15Z,18Z)-Tetracosahexaenoyl-CoA + Hydrogen peroxide (R07950, EC 1.3.3.6). Catalysed by acyl-CoA oxidase: BGL_1c19650.
  Hexadecanoic acid => Palmitoyl-CoA. ATP + Hexadecanoic acid + CoA <=> AMP + Palmitoyl-CoA + Diphosphate (R01280, EC 6.2.1.3). Catalysed by long-chain-fatty-acid---CoA ligase: fadD (BGL_1c04380), BGL_1c16420, BGL_1c20390, lcfB (BGL_1c30650), BGL_2c00910, BGL_2c11940.
  Hexadecanoyl-[acp] => 3-Oxostearoyl-[acp]. Hexadecanoyl-[acp] + Malonyl-[acyl-carrier protein] <=> 3-Oxostearoyl-[acp] + Acyl-carrier protein + CO2 (R07762, EC 2.3.1.179, 2.3.1.41). Catalysed by 3-oxoacyl-[acyl-carrier-protein] synthase I: BGL_1c12950, fabH4; 3-oxoacyl-[acyl-carrier-protein] synthase II: fabF1, BGL_1c12980, fabF2, BGL_1c20310, BGL_1c20320.
  3-Oxostearoyl-[acp] => (3R)-3-Hydroxyoctadecanoyl-[acyl-carrier protein]. 3-Oxostearoyl-[acp] + NADPH + H+ <=> (3R)-3-Hydroxyoctadecanoyl-[acyl-carrier protein] + NADP+ (R07763, EC 1.1.1.100). Catalysed by 3-oxoacyl-[acyl-carrier protein] reductase: fabG1, fabG2, fabG4, phaB, BGL_1c22080, BGL_1c24190, BGL_1c28130, BGL_1c29400, BGL_2c03550, fabG6, gdh.
  (3R)-3-Hydroxyoctadecanoyl-[acyl-carrier protein] => (2E)-Octadecenoyl-[acp]. (3R)-3-Hydroxyoctadecanoyl-[acyl-carrier protein] <=> (2E)-Octadecenoyl-[acp] + H2O (R07764, EC 2.3.1.-, 4.2.1.-). Catalysed by 3-hydroxyacyl-[acyl-carrier-protein] dehydratase: BGL_1c20240, fabZ.
  Links Stearoyl-CoA and Oleoyl-CoA. Stearoyl-CoA + 2 Ferrocytochrome b5 + Oxygen + 2 H+ <=> Oleoyl-CoA + 2 Ferricytochrome b5 + 2 H2O (R02222, EC 1.14.19.1). Catalysed by stearoyl-CoA desaturase (Delta-9 desaturase): BGL_1c30140, BGL_2c05610, BGL_2c05620.

[Modules complete in this genome]
  beta-Oxidation, acyl-CoA synthesis (M00086)
  Fatty acid biosynthesis, initiation (M00082)
  Fatty acid biosynthesis, elongation (M00083)
  beta-Oxidation (M00087)
